# Cardiolipin Biosynthesis CL(14:0(3-OH)/10:0(3-OH)/14:0(3-OH)/10:0(3-OH)) (SMP0668935)

Organism: Escherichia coli (strain SMS-3-5 / SECEC)
Category: Metabolite Pathway / Metabolic
Propagated by homology from SMP0631238

## Description
Phospholipids are membrane components in E. coli. The major phospholipids of E. coli are phosphatidylethanolamine, phosphatidylglycerol, and cardiolipin. All phospholipids contain sn-glycerol-3-phosphate esterified with fatty acids at the sn-1 and sn-2 positions. The reaction starts from a glycerone phosphate (dihydroxyacetone phosphate) produced in glycolysis. The glycerone phosphate is transformed into an sn-glycerol 3-phosphate (glycerol 3 phosphate) by NADPH-driven glycerol-3-phosphate dehydrogenase. sn-Glycerol 3-phosphate is transformed to a 1-acyl-sn-glycerol 3-phosphate (lysophosphatidic acid). This can be achieved by an sn-glycerol-3-phosphate acyltransferase that interacts either with a long-chain acyl-CoA or with an acyl-[acp]. The 1-acyl-sn-glycerol 3-phosphate is transformed into a 1,2-diacyl-sn-glycerol 3-phosphate (phosphatidic acid) through a 1-acylglycerol-3-phosphate O-acyltransferase. This compound is then converted into a CPD-diacylglycerol through a CTP phosphatidate cytididyltransferase. CPD-diacylglycerol can be transformed either into an L-1-phosphatidylserine or an L-1-phosphatidylglycerol-phosphate through a phosphatidylserine synthase or a phosphatidylglycerophosphate synthase, respectively. The L-1-phosphatidylserine transforms into L-1-phosphatidylethanolamine through a phosphatidylserine decarboxylase. On the other hand, L-1-phosphatidylglycerol-phosphate gets transformed into an L-1-phosphatidyl-glycerol through a phosphatidylglycerophosphatase. These 2 products combine to produce a cardiolipin and an ethanolamine. The L-1 phosphatidyl-glycerol can also interact with cardiolipin synthase resulting in a glycerol and a cardiolipin.

## References
PMID 18708504